Cofactor and Prosthetic Group Biosynthesis in Muribaculum intestinale YL27
Subsystem of EMBL GEMs Muribaculum intestinale YL27, a genome-scale metabolic model of Muribaculum intestinale YL27. It holds 92 reactions and 72 genes.
The model file names no subsystems; reactions are grouped by the subsystem or pathway that their identifiers have in BiGG, VMH, KEGG or MetaCyc, so a group may be only a fragment of its pathway.

- Chorismate + L-Glutamine => 4-amino-4-deoxychorismate + L-Glutamate in the cytosol. 4-amino-4-deoxychorismate synthase (EC 2.6.1.85), no gene assigned.
- 4-amino-4-deoxychorismate => 4-Aminobenzoate + H+ + Pyruvate in the cytosol. 4-aminobenzoate synthase (EC 4.1.3.38), encoded by mltG [WP_068961063_1].
- 4-Aminobenzoate + 6-hydroxymethyl-dihydropterin pyrophosphate => Dihydropteroate + Diphosphate in the cytosol. Dihydropteroate synthase (EC 2.5.1.15), encoded by folP [WP_068960786_1].
- ATP + Dihydropteroate + L-Glutamate => ADP + 7,8-Dihydrofolate + H+ + Phosphate in the cytosol. Dihydrofolate synthase (EC 6.3.2.17), encoded by folP [WP_068960786_1] or A4V02_RS00795 [WP_068961949_1].
- 7,8-Dihydrofolate + H+ + Nicotinamide adenine dinucleotide phosphate - reduced <=> Nicotinamide adenine dinucleotide phosphate + 5,6,7,8-Tetrahydrofolate in the cytosol. Dihydrofolate reductase (EC 1.5.1.3), encoded by A4V02_RS12035 [WP_068961635_1].
- Glyceraldehyde 3-phosphate + H+ + Pyruvate => CO2 + 1-deoxy-D-xylulose 5-phosphate in the cytosol. 1-deoxy-D-xylulose 5-phosphate synthase (EC 2.2.1.7), encoded by WP_088294834.1.
- 1-deoxy-D-xylulose 5-phosphate + H+ + Nicotinamide adenine dinucleotide phosphate - reduced => 2-C-methyl-D-erythritol 4-phosphate + Nicotinamide adenine dinucleotide phosphate in the cytosol. 1-deoxy-D-xylulose reductoisomerase (EC 1.1.1.267), encoded by A4V02_RS00665 [WP_068959803_1].
- 2-C-methyl-D-erythritol 4-phosphate + CTP + H+ => 4-(cytidine 5'-diphospho)-2-C-methyl-D-erythritol + Diphosphate in the cytosol. 2-C-methyl-D-erythritol 4-phosphate cytidylyltransferase (EC 2.7.7.60), encoded by A4V02_RS10390 [WP_068961346_1].
- 4-(cytidine 5'-diphospho)-2-C-methyl-D-erythritol + ATP => 2-phospho-4-(cytidine 5'-diphospho)-2-C-methyl-D-erythritol + ADP + H+ in the cytosol. 4-(cytidine 5'-diphospho)-2-C-methyl-D-erythritol kinase (EC 2.7.1.148), encoded by ispE [WP_068961191_1].
- 2-phospho-4-(cytidine 5'-diphospho)-2-C-methyl-D-erythritol => 2-C-methyl-D-erythritol 2,4-cyclodiphosphate + CMP in the cytosol. 2-C-methyl-D-erythritol 2,4-cyclodiphosphate synthase (EC 4.6.1.12), encoded by ispF [WP_068961732_1].
- 1-deoxy-D-xylulose 5-phosphate + Nicotinamide adenine dinucleotide + O-Phospho-4-hydroxy-L-threonine => CO2 + H+ + 2 H2O + Nicotinamide adenine dinucleotide - reduced + Pyridoxine 5'-phosphate + Phosphate in the cytosol. Pyridoxine 5'-phosphate synthase, encoded by pdxA [WP_068960026_1] and A4V02_RS02255 [WP_068960041_1].
- H2O + Pyridoxine 5'-phosphate => Phosphate + Pyridoxine in the cytosol. Pyridoxine 5-phosphate phosphatase (EC 3.1.3.74), encoded by A4V02_RS12835 [WP_068961773_1] or A4V02_RS08865 [WP_088294859_1].
- ATP + Dehydroglycine + 1-deoxy-D-xylulose 5-phosphate + H+ + IscS with bound sulfur + Nicotinamide adenine dinucleotide phosphate - reduced => 4-Methyl-5-(2-phosphoethyl)-thiazole + AMP + CO2 + 2 H2O + IscS sulfur acceptor protein + Nicotinamide adenine dinucleotide phosphate + Diphosphate in the cytosol. Thiazole phosphate synthesis, no gene assigned.
- 2-Methyl-4-amino-5-hydroxymethylpyrimidine diphosphate + 4-Methyl-5-(2-phosphoethyl)-thiazole + H+ => Diphosphate + Thiamin monophosphate in the cytosol. Thiamine-phosphate diphosphorylase (EC 2.5.1.3), encoded by thiD [WP_068960965_1] or A4V02_RS08030 [WP_068960968_1].
- ATP + Thiamin monophosphate => ADP + Thiamine diphosphate in the cytosol. Thiamine-phosphate kinase (EC 2.7.4.16), encoded by thiL [WP_068961197_1].
- L-Cysteine + IscS sulfur acceptor protein => L-Alanine + IscS with bound sulfur in the cytosol. ISC Cysteine desulfuration, no gene assigned.
- L-Alanine + Pyridoxal 5'-phosphate => Pyridoxamine 5'-phosphate + Pyruvate in the cytosol. Alanine transaminase, encoded by glyA [WP_068961560_1].
- H2O + Pyridoxamine 5'-phosphate => Phosphate + Pyridoxamine in the cytosol. Hypothetical enyme (EC 3.1.3.74), encoded by A4V02_RS08865 [WP_088294859_1].
- L-Glutamate + 2-Oxo-3-hydroxy-4-phosphobutanoate <=> 2-Oxoglutarate + O-Phospho-4-hydroxy-L-threonine in the cytosol. O-Phospho-4-hydroxy-L-threonine:2-oxoglutarate aminotransferase (EC 2.6.1.52), encoded by serC [WP_068962065_1].
- H2O + O-Phospho-4-hydroxy-L-threonine => 4-Hydroxy-L-threonine + Phosphate in the cytosol. 4-Hydroxy-L-threonine synthase (EC 4.2.3.1), encoded by thrC [WP_068959973_1].
- 4-Hydroxy-L-threonine + ATP => ADP + H+ + O-Phospho-4-hydroxy-L-threonine in the cytosol. 4-Hydroxy-L-threonine kinase (EC 2.7.1), no gene assigned.
- 2-Demethylmenaquinone 8 + S-Adenosyl-L-methionine => S-Adenosyl-L-homocysteine + H+ + Menaquinone 8 in the cytosol. S-adenosylmethione:2-demethylmenaquinone methyltransferase, encoded by A4V02_RS08375 [WP_068961028_1].
- 5-amino-1-(5-phospho-D-ribosyl)imidazole + H2O => 4-Amino-2-methyl-5-phosphomethylpyrimidine + 2 Formate + 4 H+ in the cytosol. 4-amino-2-methyl-5-phosphomethylpyrimidine synthetase, encoded by thiC [WP_068960970_1].
- 4-Amino-2-methyl-5-phosphomethylpyrimidine + ATP => 2-Methyl-4-amino-5-hydroxymethylpyrimidine diphosphate + ADP in the cytosol. Phosphomethylpyrimidine kinase (EC 2.7.4.7), encoded by thiD [WP_068960965_1].
- 5-amino-1-(5-phospho-D-ribosyl)imidazole + H2O + Nicotinamide adenine dinucleotide => 4-Amino-2-methyl-5-phosphomethylpyrimidine + 2 Formate + 3 H+ + Nicotinamide adenine dinucleotide - reduced in the cytosol. 4-amino-2-methyl-5-phosphomethylpyrimidine synthetase, encoded by thiC [WP_068960970_1].
- L-Aspartate + H+ => Beta-Alanine + CO2 in the cytosol. Aspartate 1-decarboxylase (EC 4.1.1.15), encoded by panD [WP_068961968_1].
- Beta-Alanine + ATP + (R)-Pantoate => AMP + H+ + (R)-Pantothenate + Diphosphate in the cytosol. Pantothenate synthase (EC 6.3.2.1), encoded by panC [WP_068961967_1].
- ATP + (R)-Pantothenate => D-4'-Phosphopantothenate + ADP + H+ in the cytosol. Pantothenate kinase (EC 2.7.1.33), encoded by udk [WP_068959941_1] or WP_068961862.1.
- D-4'-Phosphopantothenate + CTP + L-Cysteine => N-((R)-4-Phosphopantothenoyl)-L-cysteine + CMP + H+ + Diphosphate in the cytosol. Phosphopantothenate-cysteine ligase (EC 6.3.2.5), encoded by coaBC [WP_068960997_1].
- N-((R)-4-Phosphopantothenoyl)-L-cysteine + H+ => CO2 + Pantetheine 4'-phosphate in the cytosol. Phosphopantothenoylcysteine decarboxylase (EC 4.1.1.36), encoded by coaBC [WP_068960997_1].
- ATP + H+ + Pantetheine 4'-phosphate => Dephospho-CoA + Diphosphate in the cytosol. Pantetheine-phosphate adenylyltransferase (EC 2.7.7.3), encoded by coaD [WP_068960367_1].
- ATP + Dephospho-CoA => ADP + Coenzyme A + H+ in the cytosol. Dephospho-CoA kinase (EC 2.7.1.24), encoded by coaE [WP_068961147_1].
- L-Aspartate + Ubiquinone-8 => H+ + Iminoaspartate + Ubiquinol-8 in the cytosol. L-aspartate oxidase, no gene assigned.
- Dihydroxyacetone phosphate + Iminoaspartate => 2 H2O + Phosphate + Quinolinate in the cytosol. Quinolinate synthase (EC 2.5.1.72), encoded by nadA [WP_068961652_1].
- 2 H+ + 5-Phospho-alpha-D-ribose 1-diphosphate + Quinolinate => CO2 + Nicotinate D-ribonucleotide + Diphosphate in the cytosol. Nicotinate-nucleotide diphosphorylase (carboxylating) (EC 2.4.2.19), encoded by nadC [WP_068960815_1].
- L-Aspartate + O2 => H+ + Hydrogen peroxide + Iminoaspartate in the cytosol. L-aspartate oxidase (EC 1.4.3.16), no gene assigned.
- L-Cysteine + Dethiobiotin => L-Alanine + Biotin + 2 H+ in the cytosol. Biotin synthase (ala-L producing), encoded by bioB [WP_084274089_1].
- Dethiobiotin + 2 Sulfur <=> Biotin + Hydrogen sulfide in the cytosol. Biotin synthase (EC 2.8.1.6), encoded by bioB [WP_084274089_1].
- S-Adenosyl-L-methionine + Dethiobiotin + Sulfur => Biotin + 5'-Deoxyadenosine + H+ + L-Methionine in the cytosol. Biotin synthase (EC 2.8.1.6), encoded by bioB [WP_084274089_1].
- 5'-Deoxyadenosine + H2O => 5'-deoxyribose + Adenine in the cytosol. 5'-deoxyadenosine nuclosidase, encoded by A4V02_RS11525 [WP_068961544_1].
- D-Ribulose 5-phosphate => 3,4-dihydroxy-2-butanone 4-phosphate + Formate + H+ in the cytosol. 3,4-Dihydroxy-2-butanone-4-phosphate synthase (EC 4.1.99.12), encoded by A4V02_RS06650 [WP_068960743_1].
- 4-(1-D-Ribitylamino)-5-aminouracil + 3,4-dihydroxy-2-butanone 4-phosphate => 6,7-Dimethyl-8-(1-D-ribityl)lumazine + 2 H2O + Phosphate in the cytosol. Riboflavin synthase (EC 2.5.1.78), encoded by ribH [WP_068961438_1] or (ribH [WP_068961438_1] and A4V02_RS12235 [WP_068961667_1]).
- 2 6,7-Dimethyl-8-(1-D-ribityl)lumazine => 4-(1-D-Ribitylamino)-5-aminouracil + Riboflavin in the cytosol. Riboflavin synthase (EC 2.5.1.9), encoded by ribH [WP_068961438_1] or A4V02_RS12235 [WP_068961667_1] or (ribH [WP_068961438_1] and A4V02_RS12235 [WP_068961667_1]).
- ATP + Riboflavin => ADP + FMN + H+ in the cytosol. Riboflavin kinase (EC 2.7.1.26), encoded by ribF [WP_068961677_1].
- ATP + FMN + H+ => Flavin adenine dinucleotide oxidized + Diphosphate in the cytosol. FMN adenylyltransferase (EC 2.7.7.2), encoded by ribF [WP_068961677_1].
- H+ + 1-hydroxy-2-methyl-2-(E)-butenyl 4-diphosphate + Nicotinamide adenine dinucleotide - reduced => Dimethylallyl diphosphate + H2O + Nicotinamide adenine dinucleotide in the cytosol. 1-hydroxy-2-methyl-2-(E)-butenyl 4-diphosphate reductase (dmpp) (EC 1.17.1.2), encoded by A4V02_RS04100 [WP_068960328_1] or rpsA [WP_068961420_1].
- Dimethylallyl diphosphate + Isopentenyl diphosphate => Geranyl diphosphate + Diphosphate in the cytosol. Dimethylallyltranstransferase (EC 2.5.1.1), encoded by A4V02_RS00900 [WP_068959839_1] or A4V02_RS04115 [WP_068960331_1].
- Geranyl diphosphate + Isopentenyl diphosphate => Farnesyl diphosphate + Diphosphate in the cytosol. Geranyltranstransferase (EC 2.5.1.10), encoded by A4V02_RS00900 [WP_068959839_1] or A4V02_RS04115 [WP_068960331_1].
- Farnesyl diphosphate + 5 Isopentenyl diphosphate => All-trans-Octaprenyl diphosphate + 5 Diphosphate in the cytosol. Octaprenyl pyrophosphate synthase (EC 2.5.1.90), encoded by A4V02_RS00900 [WP_068959839_1].
- 1,4-Dihydroxy-2-naphthoate + H+ + All-trans-Octaprenyl diphosphate => 2-Demethylmenaquinol 8 + CO2 + Diphosphate in the cytosol. 1,4-dihydroxy-2-naphthoate octaprenyltransferase (EC 2.5.1.74), encoded by menA [WP_068961887_1].
- 2-Demethylmenaquinol 8 + S-Adenosyl-L-methionine => S-Adenosyl-L-homocysteine + H+ + Menaquinol 8 in the cytosol. S-adenosylmethione:2-demthylmenaquinole methyltransferase (menaquinone 8) (EC 2.1.1.163), encoded by ubiE [WP_068960081_1] or A4V02_RS08375 [WP_068961028_1].
- Farnesyl diphosphate + 8 Isopentenyl diphosphate => 8 Diphosphate + Undecaprenyl diphosphate in the cytosol. Undecaprenyl diphosphate synthase (EC 2.5.1, 2.5.1.31, 2.5.1.), encoded by A4V02_RS13530 [WP_068961893_1].
- Isopentenyl diphosphate <=> Dimethylallyl diphosphate in the cytosol. Isopentenyl-diphosphate D-isomerase (EC 5.3.3.2), encoded by A4V02_RS04450 [WP_068960386_1].
- D-Erythrose 4-phosphate + H2O + Nicotinamide adenine dinucleotide <=> 4-Phospho-D-erythronate + 2 H+ + Nicotinamide adenine dinucleotide - reduced in the cytosol. Erythrose 4-phosphate dehydrogenase (EC 1.2.1.72), encoded by gap [WP_068961616_1].
- 4-Phospho-D-erythronate + Nicotinamide adenine dinucleotide <=> H+ + Nicotinamide adenine dinucleotide - reduced + 2-Oxo-3-hydroxy-4-phosphobutanoate in the cytosol. Erythronate 4-phosphate (4per) dehydrogenase (EC 1.1.1.290), encoded by A4V02_RS07660 [WP_068960903_1] or A4V02_RS11180 [WP_068961481_1].
- ATP + GDP => AMP + H+ + Guanosine 3',5'-bis(diphosphate) in the cytosol. GDP diphosphokinase (EC 2.7.6.5), encoded by A4V02_RS08055 [WP_068960973_1] or A4V02_RS11870 [WP_068961605_1].
- H2O + Guanosine 3',5'-bis(diphosphate) => GDP + Diphosphate in the cytosol. Guanosine-3',5'-bis(diphosphate) 3'-diphosphatase (EC 3.1.7.2), encoded by mazG [WP_068960383_1] or A4V02_RS11870 [WP_068961605_1].
- GTP + H2O => 2-Amino-4-hydroxy-6-(erythro-1,2,3-trihydroxypropyl)dihydropteridine triphosphate + Formate + H+ in the cytosol. GTP cyclohydrolase I (EC 3.5.4.16), encoded by queF [WP_068961517_1] or WP_088294833.1.
- 2-Amino-4-hydroxy-6-(erythro-1,2,3-trihydroxypropyl)dihydropteridine triphosphate + H2O => Dihydroneopterin monophosphate + H+ + Diphosphate in the cytosol. Dihydroneopterin triphosphate pyrophosphatase (EC 3.6.1.67), encoded by A4V02_RS10310 [WP_068961336_1].
- Dihydroneopterin monophosphate + H2O => Dihydroneopterin + Phosphate in the cytosol. Dihydroneopterin monophosphate dephosphorylase (EC 3.6.1.-), encoded by A4V02_RS10310 [WP_068961336_1].
- Dihydroneopterin <=> 6-hydroxymethyl dihydropterin + Glycolaldehyde in the cytosol. Dihydroneopterin aldolase reversible (EC 4.1.2.25), encoded by folB [WP_068961395_1].
- 6-hydroxymethyl dihydropterin + ATP => 6-hydroxymethyl-dihydropterin pyrophosphate + AMP + H+ in the cytosol. 6-hydroxymethyl-dihydropterin pyrophosphokinase (EC 2.7.6.3), encoded by folK [WP_068961305_1].
- GTP + 3 H2O => 2,5-Diamino-6-(ribosylamino)-4-(3H)-pyrimidinone 5'-phosphate + Formate + 2 H+ + Diphosphate in the cytosol. GTP cyclohydrolase II (25drapp) (EC 3.5.4.25), encoded by A4V02_RS06650 [WP_068960743_1].
- 2,5-Diamino-6-(ribosylamino)-4-(3H)-pyrimidinone 5'-phosphate + H+ + H2O => 5-Amino-6-(5'-phosphoribosylamino)uracil + Ammonium in the cytosol. Diaminohydroxyphosphoribosylaminopryrimidine deaminase (25drapp) (EC 3.5.4.26), encoded by ribD [WP_068961403_1].
- 5-Amino-6-(5'-phosphoribosylamino)uracil + H+ + Nicotinamide adenine dinucleotide phosphate - reduced => 5-Amino-6-(5'-phosphoribitylamino)uracil + Nicotinamide adenine dinucleotide phosphate in the cytosol. 5-amino-6-(5-phosphoribosylamino)uracil reductase (EC 1.1.1.193), encoded by ribD [WP_068961403_1].
- 5-Amino-6-(5'-phosphoribitylamino)uracil + H2O => 4-(1-D-Ribitylamino)-5-aminouracil + Phosphate in the cytosol. Pyrimidine phosphatase (EC 3.1.3.-), no gene assigned.
- ATP + GTP => AMP + Guanosine 3'-diphosphate 5'-triphosphate + H+ in the cytosol. GTP diphosphokinase (EC 2.7.6.5), encoded by A4V02_RS08055 [WP_068960973_1] or A4V02_RS11870 [WP_068961605_1].
- Guanosine 3'-diphosphate 5'-triphosphate + H2O => GTP + Diphosphate in the cytosol. Guanosine 3'-diphosphate 5'-triphosphate 3'-diphosphatase (EC 3.1.7.2), encoded by mazG [WP_068960383_1] or A4V02_RS11870 [WP_068961605_1].
- 4-Amino-5-hydroxymethyl-2-methylpyrimidine + ATP => 4-Amino-2-methyl-5-phosphomethylpyrimidine + ADP + H+ in the cytosol. Hydroxymethylpyrimidine kinase (ATP) (EC 2.7.1.49), encoded by thiD [WP_068960965_1].
- Chorismate <=> Isochorismate in the cytosol. Isochorismate synthase (EC 5.4.4.2), encoded by WP_084273952.1.
- H+ + 1-hydroxy-2-methyl-2-(E)-butenyl 4-diphosphate + Nicotinamide adenine dinucleotide - reduced => H2O + Isopentenyl diphosphate + Nicotinamide adenine dinucleotide in the cytosol. 1-hydroxy-2-methyl-2-(E)-butenyl 4-diphosphate reductase (ipdp) (EC 1.17.1.2), encoded by A4V02_RS04100 [WP_068960328_1] or rpsA [WP_068961420_1].
- 3-Methyl-2-oxobutanoate + H2O + 5,10-Methylenetetrahydrofolate => 2-Dehydropantoate + 5,6,7,8-Tetrahydrofolate in the cytosol. 3-methyl-2-oxobutanoate hydroxymethyltransferase (EC 2.1.2.11), encoded by panB [WP_068961902_1].
- 2-Dehydropantoate + H+ + Nicotinamide adenine dinucleotide phosphate - reduced => Nicotinamide adenine dinucleotide phosphate + (R)-Pantoate in the cytosol. 2-dehydropantoate 2-reductase (EC 1.1.1.169), no gene assigned.
- H2O + Nicotinamide adenine dinucleotide => AMP + 2 H+ + NMN in the cytosol. NAD diphosphatase (EC 3.6.1.9), encoded by A4V02_RS08995 [WP_068961127_1] or ligA [WP_068961266_1].
- ATP + H+ + NMN => Nicotinamide adenine dinucleotide + Diphosphate in the cytosol. Nicotinamide-nucleotide adenylyltransferase (EC 2.7.7.18), encoded by nadD [WP_068960892_1].
- ATP + Nicotinamide adenine dinucleotide => ADP + H+ + Nicotinamide adenine dinucleotide phosphate in the cytosol. NAD kinase (EC 2.7.1.23), encoded by A4V02_RS02245 [WP_068960039_1].
- H2O + Nicotinamide adenine dinucleotide => ADPribose + H+ + Nicotinamide in the cytosol. NAD nucleosidase (EC 3.5.1.-), no gene assigned.
- H2O + Nicotinamide => Nicotinate + Ammonium in the cytosol. Nicotinamidase (EC 3.5.1.19), encoded by WP_068960440.1.
- ATP + Deamino-NAD+ + Ammonium => AMP + H+ + Nicotinamide adenine dinucleotide + Diphosphate in the cytosol. NAD synthase (nh3) (EC 6.3.1.5), encoded by A4V02_RS10035 [WP_068962117_1].
- 2-Succinyl-6-hydroxy-2,4-cyclohexadiene-1-carboxylate => H2O + O-Succinylbenzoate in the cytosol. O-succinylbenzoate-CoA synthase (EC 4.2.1.113), no gene assigned.
- ATP + Coenzyme A + O-Succinylbenzoate => AMP + Diphosphate + O-Succinylbenzoyl-CoA in the cytosol. O-succinylbenzoate-CoA ligase (EC 6.2.1.26), encoded by A4V02_RS06045 [WP_068960658_1].
- H+ + O-Succinylbenzoyl-CoA => 1,4-dihydroxy-2-napthoyl-CoA + H2O in the cytosol. 1,4-dihydroxy-2-napthoyl-CoA synthase, encoded by menB [WP_068960637_1].
- 1,4-dihydroxy-2-napthoyl-CoA + H2O => Coenzyme A + 1,4-Dihydroxy-2-naphthoate + H+ in the cytosol. 1,4-dihydroxy-2-napthoyl-CoA thioesterase, no gene assigned.
- O-Succinylbenzoyl-CoA => Coenzyme A + 1,4-Dihydroxy-2-naphthoate in the cytosol. Naphthoate synthase (EC 4.1.3.36), encoded by menB [WP_068960637_1].
- S-Adenosyl-L-methionine + Nicotinamide adenine dinucleotide phosphate - reduced + L-Tyrosine => P-Cresol + 5'-Deoxyadenosine + Dehydroglycine + H+ + L-Methionine + Nicotinamide adenine dinucleotide phosphate in the cytosol. Tyrosine lyase (EC 4.1.99.19), encoded by A4V02_RS08035 [WP_068960969_1].
- D-Alanine + Pyridoxal 5'-phosphate => Pyridoxamine 5'-phosphate + Pyruvate in the cytosol. D-alanine transaminase, encoded by glyA [WP_068961560_1].
- [2Fe-2S] iron-sulfur cluster + S-Adenosyl-L-methionine + Dethiobiotin => [2Fe-1S] desulfurated iron-sulfur cluster + Biotin + 5'-Deoxyadenosine + H+ + L-Methionine in the cytosol. Biotin synthase, encoded by bioB [WP_084274089_1].
- [2Fe-1S] desulfurated iron-sulfur cluster + ATP + H2O + SufBCD scaffold complex + SufSE with bound sulfur => ADP + 5 H+ + Phosphate + SufBCD with bound [2Fe-2S] cluster + SufSE sulfur acceptor complex in the cytosol. SUF [2Fe-2S] regeneration, encoded by A4V02_RS09500 [WP_068961211_1] and A4V02_RS09700 [WP_068961244_1] and sufD [WP_068961245_1] and sufC [WP_068961246_1] and sufB [WP_068961247_1].
- 4 H+ + SufBCD with bound [2Fe-2S] cluster => [2Fe-2S] iron-sulfur cluster + SufBCD scaffold complex in the cytosol. SUF [2Fe-2S] Transfer, no gene assigned.
- L-Cysteine + SufSE sulfur acceptor complex => L-Alanine + SufSE with bound sulfur in the cytosol. SUF Cysteine desulfuration, encoded by A4V02_RS09500 [WP_068961211_1] and A4V02_RS09700 [WP_068961244_1].
- ATP + Pyridoxal => ADP + H+ + Pyridoxal 5'-phosphate in the cytosol. Pyridoxal kinase (EC 2.7.1.35), no gene assigned.
- H2O + Pyridoxal 5'-phosphate => Phosphate + Pyridoxal in the cytosol. Pyridoxal 5-phosphate phosphatase (EC 3.1.3.74), encoded by A4V02_RS12835 [WP_068961773_1] or A4V02_RS08865 [WP_088294859_1].